One subsystem of Model Exported from COBRA Toolbox (emilpaulitz/PCM), a genome-scale metabolic model of an organism or community that the file does not name: 7 reactions and 7 genes.

1. APS reductase, EC 1.8.4.9
   2 Glutathione + Adenosine 5-phosphosulfate → Adenosine 5-monophosphate + 2 H+, proton + Sulfite + Glutathione disulfide  (chloroplast)
   Genes: ATBur_0_1G54890
   KEGG R05717

2. ATP sulfurylase, EC 2.7.7.4
   Adenosine 5-triphosphate + H+, proton + Sulfate → Diphosphate, Pyrophosphate + Adenosine 5-phosphosulfate  (chloroplast)
   Genes: ATBur_0_3G32120
   KEGG R00529

3. APS reductase, EC 1.8.4.9
   2 Glutathione + Adenosine 5-phosphosulfate → Adenosine 5-monophosphate + 2 H+, proton + Sulfite + Glutathione disulfide  (chloroplast)
   Genes: ATBur_0_4G14700
   KEGG R05717

4. ATP sulfurylase, EC 2.7.7.4
   Adenosine 5-triphosphate + H+, proton + Sulfate → Diphosphate, Pyrophosphate + Adenosine 5-phosphosulfate  (chloroplast)
   Genes: ATBur_0_4G21860
   KEGG R00529

5. APS reductase, EC 1.8.4.9
   2 Glutathione + Adenosine 5-phosphosulfate → Adenosine 5-monophosphate + 2 H+, proton + Sulfite + Glutathione disulfide  (chloroplast)
   Genes: ATBur_0_4G29150
   KEGG R05717

6. ATP sulfurylase, EC 2.7.7.4
   Adenosine 5-triphosphate + H+, proton + Sulfate → Diphosphate, Pyrophosphate + Adenosine 5-phosphosulfate  (chloroplast)
   Genes: ATBur_0_5G43030
   KEGG R00529

7. SO3 reductase, EC 1.8.7.1
   7 H+, proton + Sulfite + 6 Reduced ferredoxin → 3 H2O, water + 6 Oxidized ferredoxin + Hydrosulfide  (chloroplast)
   Genes: ATBur_0_5G13490
   KEGG R00859

Genes: ATBur_0_1G54890, ATBur_0_4G14700, ATBur_0_4G29150, ATBur_0_3G32120, ATBur_0_4G21860, ATBur_0_5G43030, ATBur_0_5G13490

Subsystem: sulfur assimilation